bin_019 (David-Lee86/min-com-choc): 2-oxoglutarate decarboxylation to succinyl-CoA
Organism: an organism or community that the file does not name
3 reactions and 4 genes.

1. RXN-7716
   a [2-oxoglutarate dehydrogenase E2 protein] N6-dihydrolipoyl-L-lysine + NAD+ -> a [2-oxoglutarate dehydrogenase E2 protein] N6-lipoyl-L-lysine + NADH + H+  (cytosol)
   Genes: bin_019_contig11_1962_3389_+

2. 2-ketoglutarate dehydrogenase
   2-oxoglutarate + a [2-oxoglutarate dehydrogenase E2 protein] N6-lipoyl-L-lysine + H+ -> a [2-oxoglutarate dehydrogenase E2 protein] N6-S-succinyldihydrolipoyl-L-lysine + CO2  (cytosol)
   Genes: (bin_019_contig1_140896_141513_-) or (bin_019_contig1_138707_140872_-)

3. dihydrolipoamide S-succinyltransferase
   CoA + a [2-oxoglutarate dehydrogenase E2 protein] N6-S-succinyldihydrolipoyl-L-lysine -> succinyl-CoA + a [2-oxoglutarate dehydrogenase E2 protein] N6-dihydrolipoyl-L-lysine  (cytosol)
   Genes: bin_019_contig1_137471_138691_-

Genes: bin_019_contig11_1962_3389_+, bin_019_contig1_137471_138691_-, bin_019_contig1_140896_141513_-, bin_019_contig1_138707_140872_-